SRR22360817_bin.27 (ParkinsonLab/Chicken_microbiome): D-galactosamine and N-acetyl-D-galactosamine degradation
Organism: an organism or community that the file does not name
3 reactions and 4 genes.

- H2O + N-Acetyl-D-glucosamine 6-phosphate → Acetate + D-Glucosamine phosphate in the cytosol. N-Acetyl-D-glucosamine-6-phosphate amidohydrolase (EC 3.5.1.25, 3.5.1.80), encoded by k141_74063_4434_5483. KEGG R02059; MetaNetX MNXR95528.
- H2O + N-Acetyl-D-galactosamine 6-phosphate ⇌ Acetate + D-Galactosamine 6-phosphate in the cytosol. N-Acetyl-D-galactosamine 6-phosphate amidohydrolase (EC 3.5.1.25, 3.5.1.80), encoded by k141_74063_4434_5483. KEGG R05168; MetaNetX MNXR109369.
- ATP + D-Tagatose 6-phosphate → H+ + ADP + D-Tagatose 1,6-biphosphate in the cytosol. ATP:D-tagatose-6-phosphate 1-phosphotransferase (EC 2.7.1.11), encoded by k141_105888_2513_3319 or k141_197654_764_3 or k141_33948_1572_2642. KEGG R03236; MetaNetX MNXR102509.

Genes: k141_74063_4434_5483, k141_105888_2513_3319, k141_197654_764_3, k141_33948_1572_2642